Lactobacillus reuteri strain 105i (Tjmoutinho/Lactobacillus), a genome-scale metabolic model of Limosilactobacillus reuteri: subsystems with one or two reactions
The model file names no subsystems; reactions are grouped by the subsystem or pathway that their identifiers have in BiGG, VMH, KEGG or MetaCyc, so a group may be only a fragment of its pathway.

1. beta-D-Galactosyl-1,4-beta-D-glucosylceramide galactohydrolase, EC 3.2.1.23
   H2O + LacCer <-> Galactose + Glucocerebroside  (cytosol)
   Genes: 1598_._341_._peg_._1705 or 1598_._341_._peg_._1707
2. beta-D-Galactosyl-1,4-beta-D-glucosylceramide galactohydrolase, EC 3.2.1.23
   H2O + LacCer <-> beta D-Galactose + Glucocerebroside  (cytosol)
   Genes: 1598_._341_._peg_._1705 or 1598_._341_._peg_._1707
Subsystem: Sphingolipid metabolism

1. Isochorismate pyruvate-hydrolase, EC 3.3.2.1
   H2O + Isochorismate -> Pyruvate + 2,3-Dihydroxy-2,3-dihydrobenzoate  (cytosol)
   Genes: 1598_._341_._peg_._249
Subsystem: Biosynthesis of siderophore group nonribosomal peptides

1. (S)-3-Hydroxybutanoyl-CoA:NADP+ oxidoreductase, EC 1.1.1.157
   NADP + (S)-3-Hydroxybutyryl-CoA <-> NADPH + H+ + Acetoacetyl-CoA  (cytosol)
   Genes: 1598_._341_._peg_._182 or 1598_._341_._peg_._182
2. 4-Carboxymuconolactone carboxy-lyase, EC 4.1.1.44
   H+ + 4-Carboxymuconolactone -> CO2 + 3-oxoadipate-enol-lactone  (cytosol)
   Genes: 1598_._341_._peg_._323
Subsystem: Benzoate degradation

1. trans-2-Methyl-5-isopropylhexa-2,5-dienal dehydrogenase, EC 1.2.1.-
   H2O + NAD + trans-2-Methyl-5-isopropylhexa-2,5-dienal <-> NADH + 2 H+ + trans-2-Methyl-5-isopropylhexa-2,5-dienoic acid  (cytosol)
   Genes: 1598_._341_._peg_._1987
2. cis-2-Methyl-5-isopropylhexa-2,5-dienal dehydrogenase, EC 1.2.1.-
   H2O + NAD + cis-2-Methyl-5-isopropylhexa-2,5-dienal <-> NADH + 2 H+ + cis-2-Methyl-5-isopropylhexa-2,5-dienoic acid  (cytosol)
   Genes: 1598_._341_._peg_._1987
Subsystem: Limonene and pinene degradation

1. S-ribosylhomocysteine lyase, EC 4.4.1.21
   S-Ribosylhomocysteine -> Homocysteine + 4-5-dihydroxy-2-3-pentanedione  (cytosol)
   Genes: 1598_._341_._peg_._368
Subsystem: S-adenosyl-L-methionine cycle I

1. diphosphate phosphohydrolase, EC 3.6.1.1
   H2O + PPi -> 2 Phosphate + H+  (cytosol)
   Genes: 1598_._341_._peg_._25
Subsystem: (aminomethyl)phosphonate degradation

1. CTP:ethanolamine-phosphate cytidylyltransferase, EC 2.7.7.14
   CTP + Ciliatine <-> PPi + H+ + CMPciliatine  (cytosol)
   Genes: 1598_._341_._peg_._516
Subsystem: Phosphonate and phosphinate metabolism

1. galactarate hydro-lyase (5-dehydro-4-deoxy-D-glucarate-forming), EC 4.2.1.42
   D-Mucic acid -> H2O + 5-Dehydro-4-deoxy-D-glucarate  (cytosol)
   Genes: 1598_._341_._peg_._1717 or 1598_._341_._peg_._1723 or 1598_._341_._peg_._1928
2. rxn07493, EC 2.7.7.-, 2.7.7.69
   Phosphate + H+ + GDP-L-galactose <-> GDP + L-Galactose 1-phosphate  (cytosol)
   Genes: 1598_._341_._peg_._43
Subsystem: Ascorbate and aldarate metabolism

1. ATP:acetate phosphotransferase, EC 2.7.2.1, 2.7.2.15
   ATP + Acetate <-> ADP + Acetylphosphate  (cytosol)
   Genes: 1598_._341_._peg_._655
2. acetyl-CoA:phosphate acetyltransferase, EC 2.3.1.8
   Phosphate + Acetyl-CoA <-> CoA + Acetylphosphate  (cytosol)
   Genes: 1598_._341_._peg_._820
Subsystem: Taurine and hypotaurine metabolism

1. 1D-myo-Inositol 1-phosphate phosphohydrolase, EC 3.1.3.25
   H2O + Inositol 1-phosphate -> Phosphate + L-Inositol  (cytosol)
   Genes: 1598_._341_._peg_._1972
2. 1D-myo-Inositol 4-phosphate phosphohydrolase, EC 3.1.3.25
   H2O + Inositol 4-phosphate -> Phosphate + L-Inositol  (cytosol)
   Genes: 1598_._341_._peg_._1972
Subsystem: Inositol phosphate metabolism

1. N-(D-1-carboxyethyl)-beta-alanine:NAD+ oxidoreductase (beta-alanine-forming), EC 1.5.1.26
   H2O + NAD + beta-Alanopine <-> NADH + Pyruvate + H+ + beta-Alanine  (cytosol)
   Genes: 1598_._341_._peg_._40
Subsystem: pyruvate fermentation to opines

1. L-Citrulline N5-carbamoyldihydrolase, EC 3.5.1.20
   H2O + 2 H+ + Citrulline <-> CO2 + NH3 + Ornithine  (cytosol)
   Genes: 1598_._341_._peg_._79
Subsystem: L-proline biosynthesis II (from arginine)

1. rxn07312, EC 2.1.1.41
   S-Adenosyl-L-methionine + Cycloartenol <-> S-Adenosyl-homocysteine + H+ + 24-Methylenecycloartanol  (cytosol)
   Genes: 1598_._341_._peg_._41
2. S-Adenosyl-L-methionine:zymosterol C-methyltransferase, EC 2.1.1.41
   S-Adenosyl-L-methionine + Zymosterol <-> S-Adenosyl-homocysteine + H+ + Fecosterol  (cytosol)
   Genes: 1598_._341_._peg_._41
Subsystem: Steroid biosynthesis

1. sucrose:sucrose 1'-beta-D-fructosyltransferase, EC 2.4.1.99
   2 Sucrose <-> D-Glucose + 1F-beta-D-Fructosylsucrose  (cytosol)
   Genes: 1598_._341_._peg_._579
Subsystem: fructan biosynthesis

1. glycerol transport in/out via diffusion reversible
   Glycerol [cytosol] <-> Glycerol [extracellular]
   Genes: 1598_._341_._peg_._1292
Subsystem: glycerol degradation I

1. ATP:3'-dephospho-CoA 5-triphosphoribosyltransferase, EC 2.4.2.52, 2.7.8.25
   ATP + Dephospho-CoA <-> Adenine + 2'-(5''-triphosphoribosyl)-3'-dephospho-CoA  (cytosol)
   Genes: 1598_._341_._peg_._759
Subsystem: citrate lyase activation

1. rxn03762, EC 2.5.1.66
   L-Arginine + Glyceraldehyde3-phosphate <-> Phosphate + H+ + L-N2-(2-Carboxyethyl)arginine  (cytosol)
   Genes: 1598_._341_._peg_._469 or 1598_._341_._peg_._745
Subsystem: Clavulanic acid biosynthesis

1. Sedoheptulose 1,7-bisphosphate D-glyceraldehyde-3-phosphate-lyase, EC 4.1.2.-, 4.1.2.13
   Sedoheptulose 1,7-bisphosphate <-> Glycerone-phosphate + D-Erythrose4-phosphate  (cytosol)
   Genes: 1598_._341_._peg_._477
2. D-fructose-6-phosphate D-erythrose-4-phosphate-lyase (adding phosphate; acetyl-phosphate-forming), EC 4.1.2.22
   Phosphate + D-fructose-6-phosphate -> H2O + Acetylphosphate + D-Erythrose4-phosphate  (cytosol)
   Genes: 1598_._341_._peg_._1299
Subsystem: Carbon fixation in photosynthetic organisms

1. Acylamide aminohydrolase, EC 3.5.1.4
   H2O + Benzamide -> NH3 + Benzoate  (cytosol)
   Genes: 1598_._341_._peg_._130
Subsystem: Aminobenzoate degradation

1. (S)-3-Hydroxybutanoyl-CoA:NADP+ oxidoreductase, EC 1.1.1.157, 1.1.1.36
   NADP + 3-Hydroxybutanoyl-CoA <-> NADPH + 2 H+ + Acetoacetyl-CoA  (cytosol)
   Genes: 1598_._341_._peg_._182
Subsystem: acetyl-CoA fermentation to butanoate II

1. acetyl-CoA:acetoacetyl-CoA C-acetyltransferase (thioester-hydrolysing, carboxymethyl-forming), EC 2.3.3.10, 4.1.3.5
   H2O + Acetyl-CoA + Acetoacetyl-CoA -> CoA + H+ + HMG-CoA  (cytosol)
   Genes: 1598_._341_._peg_._1531 or 1598_._341_._peg_._1943
Subsystem: Synthesis and degradation of ketone bodies

1. D-glucose transport in via proton symport
   D-Glucose [extracellular] + H+ [extracellular] <-> D-Glucose [cytosol] + H+ [cytosol]
   Genes: 1598_._341_._peg_._812
Subsystem: 1,3-propanediol biosynthesis (engineered)

1. rxn07261, EC 2.7.8.1
   CMP + 2 H+ + Plasmenylethanolamine <-> CDPethanolamine + 1-Alkenyl-2-acylglycerol  (cytosol)
   Genes: 1598_._341_._peg_._2017
2. CDPethanolamine:1-alkyl-2-acylglycerol ethanolaminephosphotransferase, EC 2.7.8.1
   CDPethanolamine + 1-Alkyl-2-acylglycerol <-> CMP + 2 H+ + 1-Alkyl-2-acylglycerophosphoethanolamine  (cytosol)
   Genes: 1598_._341_._peg_._2017
Subsystem: Ether lipid metabolism

1. ATP:lipoate adenylyltransferase, EC 2.7.7.63
   ATP + Lipoate <-> PPi + Lipoyl-AMP  (cytosol)
   Genes: 1598_._341_._peg_._1306
Subsystem: Lipoic acid metabolism

1. UDP galactose:undecaprenyl-phosphate galactose phosphotransferase, EC 2.7.8.6
   UDP-galactose + Undecaprenylphosphate <-> UMP + alpha-D-Galactosyl-diphosphoundecaprenol  (cytosol)
   Genes: 1598_._341_._peg_._1475 or 1598_._341_._peg_._1752
Subsystem: succinoglycan biosynthesis

1. GTP 7,8-8,9-dihydrolase, EC 3.5.4.16
   H2O + GTP -> Formate + H+ + 7,8-Dihydroneopterin 3'-triphosphate  (cytosol)
   Genes: 1598_._341_._peg_._865
2. 1,4-dihydroxy-2-naphthoate octaprenyltransferase, EC 2.5.1.74
   1-4-Dihydroxy-2-naphthoate + Farnesylfarnesylgeraniol -> CO2 + PPi + 2-Demethylmenaquinol 8  (cytosol)
Subsystem: superpathway of chorismate metabolism

1. rxn03921, EC 1.2.1.-
   H2O + NAD + 1-Hydroxy-2-naphthaldehyde <-> NADH + 2 H+ + 1-Hydroxy-2-naphthoate  (cytosol)
   Genes: 1598_._341_._peg_._1987
2. 2-formylbenzoate:NAD+ oxidoreductase, EC 1.2.1.78
   H2O + NAD + o-Formylbenzoic acid <-> NADH + 2 H+ + Phthalate  (cytosol)
   Genes: 1598_._341_._peg_._1987
Subsystem: Polycyclic aromatic hydrocarbon degradation

1. 6-Amino-2-oxohexanoate cyclation
   2-Oxo-6-aminocaproate -> H2O + H+ + delta1-Piperideine-2-carboxylate  (cytosol)
2. N2-(D-1-carboxylethyl)-L-lysine:NADP+ oxidoreductase (L-lysine-forming), EC 1.5.1.16
   H2O + NADP + Lysopine <-> NADPH + Pyruvate + L-Lysine + H+  (cytosol)
   Genes: 1598_._341_._peg_._127 or 1598_._341_._peg_._1600
Subsystem: Lysine degradation

1. trans-3-Chloro-2-propene-1-ol:NAD+ oxidoreductase, EC 1.1.1.1
   NAD + trans-3-Chloro-2-propene-1-ol <-> NADH + H+ + 3-Chloroallyl aldehyde  (cytosol)
   Genes: 1598_._341_._peg_._105 or 1598_._341_._peg_._1120 or 1598_._341_._peg_._365 or 1598_._341_._peg_._550
2. cis-3-Chloro-2-propene-1-ol:NAD+ oxidoreductase, EC 1.1.1.1
   NAD + cis-3-Chloro-2-propene-1-ol <-> NADH + H+ + cis-3-Chloroallyl aldehyde  (cytosol)
   Genes: 1598_._341_._peg_._105 or 1598_._341_._peg_._1120 or 1598_._341_._peg_._365 or 1598_._341_._peg_._550
Subsystem: Chloroalkane and chloroalkene degradation

1. 5-O-(1-Carboxyvinyl)-3-phosphoshikimate phosphate-lyase (chorismate-forming), EC 4.2.3.5
   5-O--1-Carboxyvinyl-3-phosphoshikimate -> Phosphate + Chorismate  (cytosol)
   Genes: 1598_._341_._peg_._2132
Subsystem: Phenylalanine, tyrosine and tryptophan biosynthesis

1. S-Adenosyl-L-methionine:5,7,4'-trihydroxyflavone 4'-O-methyltransferase, EC 2.1.1.75
   S-Adenosyl-L-methionine + Apigenin <-> S-Adenosyl-homocysteine + H+ + Acacetin  (cytosol)
   Genes: 1598_._341_._peg_._208
Subsystem: Flavone and flavonol biosynthesis

1. Farnesyl diphosphate:Isopentenyl diphosphate farnesyl cistransferase, EC 2.5.1.-
   Isopentenyldiphosphate + Farnesyldiphosphate -> PPi + H+ + trans,trans,cis-Geranylgeranyl diphosphate  (cytosol)
   Genes: 1598_._341_._peg_._911
Subsystem: rubber biosynthesis

1. beta-alanyl-CoA ammonia-lyase (acryloyl-CoA-forming), EC 4.3.1.6
   beta-Alanyl-CoA <-> NH3 + Acrylyl-CoA  (cytosol)
   Genes: 1598_._341_._peg_._77
2. L-aspartate 1-carboxy-lyase (beta-alanine-forming), EC 4.1.1.11, 4.1.1.15
   L-Aspartate + H+ -> CO2 + beta-Alanine  (cytosol)
   Genes: 1598_._341_._peg_._719
Subsystem: beta-Alanine metabolism

1. nitrite:NADP+ oxidoreductase, EC 1.7.1.2, 1.7.1.3
   H2O + NADP + Nitrite <-> NADPH + H+ + Nitrate  (cytosol)
   Genes: 1598_._341_._peg_._1557
Subsystem: Nitrogen metabolism

1. dimethylallyl-diphosphate:leachianone-G 2''-dimethylallyltransferase, EC 2.5.1.71
   DMAPP + Leachianone G <-> PPi + H+ + Sophoraflavanone G  (cytosol)
   Genes: 1598_._341_._peg_._484
Subsystem: sophoraflavanone G biosynthesis

1. rxn11040, EC 1.1.1.343, 1.1.1.44
   NAD + 6-Phospho-D-gluconate <-> NADH + CO2 + D-Ribulose5-phosphate  (cytosol)
   Genes: 1598_._341_._peg_._1278
Subsystem: heterolactic fermentation

1. F(1)-ATPase, EC 3.6.3.14, 7.1.2.2
   ADP [cytosol] + Phosphate [cytosol] + 4 H+ [extracellular] <-> H2O [cytosol] + ATP [cytosol] + 3 H+ [cytosol]
   Genes: 1598_._341_._peg_._748 and 1598_._341_._peg_._749 and 1598_._341_._peg_._750 and 1598_._341_._peg_._751
Subsystem: ATP biosynthesis

1. alanine racemase, EC 5.1.1.1
   L-Alanine <-> D-Alanine  (cytosol)
   Genes: 1598_._341_._peg_._266 or (1598_._341_._peg_._1819 or 1598_._341_._peg_._581)
2. D-AlanineD-Alanine ligase (ADP-forming), EC 6.3.2.4
   ATP + 2 D-Alanine -> ADP + Phosphate + H+ + Ala-Ala  (cytosol)
Subsystem: D-Alanine metabolism

1. (S)-malate hydro-lyase (fumarate-forming), EC 4.2.1.2
   L-Malate <-> H2O + Fumarate  (cytosol)
   Genes: 1598_._341_._peg_._546
Subsystem: Citrate cycle (TCA cycle)

1. CTP:3-deoxy-D-manno-octulosonate cytidylyltransferase, EC 2.7.7.38
   CTP + KDO -> PPi + H+ + CMP-KDO  (cytosol)
   Genes: 1598_._341_._peg_._912
Subsystem: Lipopolysaccharide biosynthesis

1. D-lactate dehydrogenase, EC 1.1.-.-, 1.1.2.4, 1.1.5.-
   D-Lactate + Ubiquinone-8 -> Pyruvate + Ubiquinol-8  (cytosol)
   Genes: 1598_._341_._peg_._1293 or 1598_._341_._peg_._1350 or 1598_._341_._peg_._1580 or 1598_._341_._peg_._1936
Subsystem: superpathway of methylglyoxal degradation

1. dihydronicotinamide adenine dinucleotide-coenzyme Q reductase, EC 1.6.5.2, 1.6.5.3, 1.6.5.9
   NADH + H+ + Ubiquinone-8 -> NAD + Ubiquinol-8  (cytosol)
   Genes: 1598_._341_._peg_._706
Subsystem: aerobic respiration I (cytochrome c)

1. 2'-hydroxybiphenyl-2-sulfinate sulfohydrolase, EC 3.13.1.3
   H2O + 2'-Hydroxybiphenyl-2-sulfinate <-> Sulfite + 2-Biphenylol  (cytosol)
   Genes: 1598_._341_._peg_._1542
Subsystem: dibenzothiophene desulfurization

1. 3-Ketolactose galactohydrolase, EC 3.2.1.23
   H2O + 3-Ketolactose <-> beta-D-Glucose + 3-Keto-beta-D-galactose  (cytosol)
   Genes: 1598_._341_._peg_._1705 or 1598_._341_._peg_._1707
Subsystem: lactose degradation II

1. (3S)-3-Hydroxyacyl-CoA:NAD+ oxidoreductase, EC 1.1.1.35
   NAD + (Hydroxymethylphenyl)succinyl-CoA <-> NADH + H+ + Benzoylsuccinyl-CoA  (cytosol)
   Genes: 1598_._341_._peg_._182
Subsystem: Toluene degradation

1. violaxanthin-neoxanthin isomerase (epoxide-opening), EC 5.3.99.9
   Violaxanthin <-> Neoxanthin  (cytosol)
   Genes: 1598_._341_._peg_._231 or 1598_._341_._peg_._572
2. violaxanthin-neoxanthin isomerase (epoxide-opening), EC 5.3.99.9
   9'-cis-Neoxanthin <-> 9-cis-Violaxanthin  (cytosol)
   Genes: 1598_._341_._peg_._231 or 1598_._341_._peg_._572
Subsystem: Carotenoid biosynthesis

1. (Z)-phenylacetaldehyde-oxime hydro-lyase, EC 4.99.1.7
   (Z)-Phenylacetaldehyde oxime <-> H2O + Benzyl cyanide  (cytosol)
   Genes: 1598_._341_._peg_._266
Subsystem: Cyanoamino acid metabolism

1. Trichloroethanol:NAD+ oxidoreductase, EC 1.1.1.1
   NADH + H+ + Chloral hydrate <-> H2O + NAD + Trichloroethanol  (cytosol)
   Genes: 1598_._341_._peg_._105 or 1598_._341_._peg_._1120 or 1598_._341_._peg_._365 or 1598_._341_._peg_._550
Subsystem: Metabolism of xenobiotics by cytochrome P450

1. CMP-N-acetylneuraminate:alpha-N-acetylneuraminyl-2,3-beta-D-galactoside alpha-2,8-N-acetylneuraminyltransferase, EC 2.4.99.8
   CMP-N-acetylneuraminate + GM3 <-> CMP + H+ + GD3  (cytosol)
   Genes: 1598_._341_._peg_._2186
2. D-Galactosyl-N-acetyl-D-galactosaminyl-(N-acetylneuraminyl)-D- galactosyl-D-glucosylceramide galactohydrolase, EC 3.2.1.23
   H2O + GM1 <-> Galactose + GM2  (cytosol)
   Genes: 1598_._341_._peg_._1705 or 1598_._341_._peg_._1707
Subsystem: Glycosphingolipid biosynthesis - ganglio series

1. 2-Isopentenyl-diphosphate:ATP delta2-isopentenyltransferase, EC 2.5.1.-, 2.5.1.112
   ATP + DMAPP <-> PPi + H+ + Isopentenyl-ATP  (cytosol)
   Genes: 1598_._341_._peg_._862
2. 2-Isopentenyl-diphosphate:ADP delta2-isopentenyltransferase, EC 2.5.1.-, 2.5.1.112
   ADP + DMAPP <-> PPi + H+ + Isopentenyl-ADP  (cytosol)
   Genes: 1598_._341_._peg_._862
Subsystem: Zeatin biosynthesis

1. rxn04658, EC 1.2.1.-
   NADPH + H+ + N2-Acetyl-L-aminoadipyl-delta-phosphate -> NADP + Phosphate + N2-Acetyl-L-aminoadipate semialdehyde  (cytosol)
   Genes: 1598_._341_._peg_._1987
Subsystem: L-lysine biosynthesis V

1. (2E,6E)-farnesyl-diphosphate lyase [(3E,6E)-alpha-farnesene-forming], EC 4.2.3.46
   Farnesyldiphosphate <-> PPi + H+ + alpha-Farnesene  (cytosol)
   Genes: 1598_._341_._peg_._2132
Subsystem: Sesquiterpenoid and triterpenoid biosynthesis

1. 5-fluorouridine monophosphate:diphosphate phospho-alpha-D-ribosyl-transferase, EC 2.4.2.10
   PRPP + 5-FU <-> PPi + 5-Fluorouridine monophosphate  (cytosol)
   Genes: 1598_._341_._peg_._226
2. 5'-deoxy-5-fluorocytidine aminohydrolase, EC 3.5.4.5
   H2O + H+ + 5'-Deoxy-5-fluorocytidine <-> NH3 + Doxifluridine  (cytosol)
   Genes: 1598_._341_._peg_._1393 or 1598_._341_._peg_._1394 or 1598_._341_._peg_._2189
Subsystem: Drug metabolism - other enzymes

1. AMID5, EC 3.5.1.4
   H2O + Acrylamide -> NH3 + Acrylate  (cytosol)
   Genes: 1598_._341_._peg_._130
Subsystem: Styrene degradation

1. methyloxaloacetate carboxy-lyase (2-oxobutanoate-forming), EC 4.1.1.3
   CO2 + 2-Oxobutyrate <-> H+ + Methyloxaloacetate  (cytosol)
   Genes: 1598_._341_._peg_._2078
Subsystem: C5-Branched dibasic acid metabolism

1. 3,4-Dihydroxyphenylethyleneglycol:NAD+ oxidoreductase, EC 1.1.1.1
   NAD + 3,4-Dihydroxyphenylethyleneglycol <-> NADH + H+ + 3,4-Dihydroxymandelaldehyde  (cytosol)
   Genes: 1598_._341_._peg_._105 or 1598_._341_._peg_._1120 or 1598_._341_._peg_._365 or 1598_._341_._peg_._550
Subsystem: Tyrosine metabolism

1. ATP:Sedoheptulose 7-phosphate 1-phosphotransferase, EC 2.7.1.11
   ATP + Sedoheptulose7-phosphate <-> ADP + H+ + Sedoheptulose 1,7-bisphosphate  (cytosol)
   Genes: 1598_._341_._peg_._1122 or 1598_._341_._peg_._875
Subsystem: sedoheptulose bisphosphate bypass

1. D-glucose-6-phosphate:NADP+ 1-oxidoreductase, EC 1.1.1.363, 1.1.1.49
   NADP + D-glucose-6-phosphate <-> NADPH + H+ + 6-phospho-D-glucono-1-5-lactone  (cytosol)
   Genes: 1598_._341_._peg_._1279
Subsystem: pentose phosphate pathway (oxidative branch) I

1. S-adenosyl-L-methionine:S-adenosyl-L-methionine 3-amino-3-carboxypropyltransferase, EC 2.5.1.43
   3 S-Adenosyl-L-methionine <-> 4 H+ + 3 5-Methylthioadenosine + Nicotianamine  (cytosol)
   Genes: 1598_._341_._peg_._1254
Subsystem: 2'-deoxymugineic acid phytosiderophore biosynthesis

1. D-Arabinonate hydro-lyase, EC 4.2.1.5
   D-Arabinonate <-> H2O + 2-Dehydro-3-deoxy-D-xylonate  (cytosol)
   Genes: 1598_._341_._peg_._1074
Subsystem: superpathway of pentose and pentitol degradation

1. UDP-N-acetyl-D-mannosamine:N-acetyl-beta-D-glucosaminyldiphosphoundecaprenol beta-1,4-N-acetylmannosaminyltransferase, EC 2.4.1.187
   UDP-N-acetyl-D-mannosamine + Undecaprenyl diphospho N-acetyl-glucosamine -> UDP + N-Acetyl-beta-D-mannosaminyl-1,4-N-acetyl-D- glucosaminyldiphosphoundecaprenol  (cytosol)
Subsystem: poly(ribitol phosphate) wall teichoic acid biosynthesis I (B. subtilis)

1. UDP-N-acetyl-D-glucosamine:undecaprenyl-phosphate N-acetyl-D-glucosamine phosphotransferase, EC 2.7.8.33
   UDP-N-acetylglucosamine + Undecaprenylphosphate -> UMP + Undecaprenyl diphospho N-acetyl-glucosamine  (cytosol)
Subsystem: enterobacterial common antigen biosynthesis